KBase model GCF_000008765.1: Valine, leucine and isoleucine biosynthesis
Organism: Clostridium acetobutylicum ATCC 824
8 reactions and 6 genes.
The model file names no subsystems; reactions are grouped by the subsystem or pathway that their identifiers have in BiGG, VMH, KEGG or MetaCyc, so a group may be only a fragment of its pathway.

- H2O + Acetyl-CoA + 3-Methyl-2-oxobutanoate => CoA + H+ + 2-Isopropylmalate in the cytosol. acetyl-CoA:3-methyl-2-oxobutanoate C-acetyltransferase (thioester-hydrolysing, carboxymethyl-forming) (EC 2.3.3.13, 4.1.3.12), encoded by CA_C0273.
- 2-Isopropylmalate <=> H2O + 2-Isopropylmaleate in the cytosol. 2-Isopropylmalate hydro-lyase (EC 4.2.1.33), encoded by CA_C3172 or CA_C3173 or (CA_C3173 and CA_C3172).
- 3-Isopropylmalate <=> H2O + 2-Isopropylmaleate in the cytosol. 3-Isopropylmalate hydro-lyase (EC 4.2.1.33), encoded by CA_C3172 or CA_C3173 or (CA_C3173 and CA_C3172).
- 2-Aceto-2-hydroxybutanoate <=> (R)-3-Hydroxy-3-methyl-2-oxopentanoate in the cytosol. (S)-2-Aceto-2-hydroxybutanoate:NADP+ oxidoreductase (isomerizing) (EC 1.1.1.86, 5.4.99.3), encoded by CA_C0091.
- NADP + 2,3-Dihydroxy-3-methylvalerate <=> NADPH + H+ + (R)-3-Hydroxy-3-methyl-2-oxopentanoate in the cytosol. (R)-2,3-Dihydroxy-3-methylpentanoate:NADP+ oxidoreductase (isomerizing) (EC 1.1.1.86), encoded by CA_C0091.
- NAD + 3-Isopropylmalate <=> NADH + H+ + 2-isopropyl-3-oxosuccinate in the cytosol. 3-Isopropylmalate:NAD+ oxidoreductase (EC 1.1.1.85), encoded by CA_C3171.
- 2,3-Dihydroxy-3-methylvalerate => H2O + 3MOP in the cytosol. (R)-2,3-Dihydroxy-3-methylpentanoate hydro-lyase (EC 4.2.1.9), encoded by CA_C3170.
- NADP + 2,3-Dihydroxy-isovalerate <=> NADPH + H+ + 2-Oxo-3-hydroxyisovalerate in the cytosol. (R)-2,3-Dihydroxy-3-methylbutanoate:NADP+ oxidoreductase (isomerizing) (EC 1.1.1.86), encoded by CA_C0091.